Thiamine metabolism in Latilactobacillus sakei
Subsystem of Lactobacillus sakei strain RI-517 (Tjmoutinho/Lactobacillus), a genome-scale metabolic model of Latilactobacillus sakei. It holds 7 reactions and 9 genes.
The model file names no subsystems; reactions are grouped by the subsystem or pathway that their identifiers have in BiGG, VMH, KEGG or MetaCyc, so a group may be only a fragment of its pathway.

- ATP + Thiamin <-> AMP + TPP + H+ in the cytosol. ATP:thiamine diphosphotransferase (EC 2.7.6.2), encoded by 1599__SBML_DOTDSBML_DOT__peg_._1345.
- ATP + H+ + Thiamine phosphate <-> ADP + TPP in the cytosol. ATP:thiamin-phosphate phosphotransferase (EC 2.7.4.16), encoded by 1599__SBML_DOTDSBML_DOT__peg_._1763.
- H2O + Thiamin -> H+ + Toxopyrimidine + 4-Methyl-5--2-hydroxyethyl-thiazole in the cytosol. Thiamin hydrolase (EC 3.5.99.2), encoded by 1599__SBML_DOTDSBML_DOT__peg_._168 or 1599__SBML_DOTDSBML_DOT__peg_._1606.
- ATP + Toxopyrimidine <-> ADP + H+ + 4-Amino-5-phosphomethyl-2-methylpyrimidine in the cytosol. ATP:4-amino-5-hydroxymethyl-2-methylpyrimidine 5-phosphotransferase (EC 2.7.1.49), encoded by 1599__SBML_DOTDSBML_DOT__peg_._427 or 1599__SBML_DOTDSBML_DOT__peg_._609 or 1599__SBML_DOTDSBML_DOT__peg_._732.
- ATP + H+ + 4-Amino-5-phosphomethyl-2-methylpyrimidine <-> ADP + 4-Amino-2-methyl-5-diphosphomethylpyrimidine in the cytosol. ATP:4-amino-2-methyl-5-phosphomethylpyrimidine phosphotransferase (EC 2.7.4.7), encoded by 1599__SBML_DOTDSBML_DOT__peg_._427 or 1599__SBML_DOTDSBML_DOT__peg_._609 or 1599__SBML_DOTDSBML_DOT__peg_._732.
- 4-Methyl-5--2-phosphoethyl-thiazole + 4-Amino-2-methyl-5-diphosphomethylpyrimidine <-> PPi + Thiamine phosphate in the cytosol. 2-methyl-4-amino-5-hydroxymethylpyrimidine-diphosphate:4-methyl-5-(2-phosphoethyl)-thiazole 2-methyl-4-aminopyridine-5-methenyltransferase (EC 2.5.1.3), encoded by 1599__SBML_DOTDSBML_DOT__peg_._608.
- ATP + 4-Methyl-5--2-hydroxyethyl-thiazole <-> ADP + H+ + 4-Methyl-5--2-phosphoethyl-thiazole in the cytosol. ATP:4-methyl-5-(2-hydroxyethyl)-thiazole 2-phosphotransferase (EC 2.7.1.50), encoded by 1599__SBML_DOTDSBML_DOT__peg_._610.